# Biosynthesis of cofactors - Francisella tularensis subsp. mediasiatica FSC147
KEGG pathway ftm01240
Organism: Francisella tularensis subsp. mediasiatica FSC147 (Prokaryotes > Bacteria > other Gammaproteobacteria > Francisella)
Genes are placed on KEGG's reference pathway by orthology. The organism may not use every step.
Class: Pathway map

Pimeloyl-ACP biosynthesis, BioC-BioH pathway, malonyl-ACP => pimeloyl-ACP (module M00572, complete in this genome)
Step 1: Malonyl-[acyl-carrier protein] => Malonyl-[acp] methyl ester. S-Adenosyl-L-methionine + Malonyl-[acyl-carrier protein] <=> S-Adenosyl-L-homocysteine + Malonyl-[acp] methyl ester (R09543, EC 2.1.1.197). Catalysed by malonyl-CoA O-methyltransferase: FTM_0514, bioC (FTM_0853).
Step 2: Malonyl-[acp] methyl ester => 3-Ketoglutaryl-[acp] methyl ester. Malonyl-[acp] methyl ester + Malonyl-[acyl-carrier protein] <=> 3-Ketoglutaryl-[acp] methyl ester + CO2 + Acyl-carrier protein (R10115, EC 2.3.1.179). Catalysed by 3-oxoacyl-[acyl-carrier-protein] synthase II: fabF (FTM_0646).
Step 3: 3-Ketoglutaryl-[acp] methyl ester => 3-Hydroxyglutaryl-[acp] methyl ester. 3-Ketoglutaryl-[acp] methyl ester + NADPH + H+ <=> 3-Hydroxyglutaryl-[acp] methyl ester + NADP+ (R10116, EC 1.1.1.100). Catalysed by 3-oxoacyl-[acyl-carrier protein] reductase: fabG (FTM_0648), FTM_0991.
Step 4: 3-Hydroxyglutaryl-[acp] methyl ester => Enoylglutaryl-[acp] methyl ester. 3-Hydroxyglutaryl-[acp] methyl ester <=> Enoylglutaryl-[acp] methyl ester + H2O (R10117, EC 4.2.1.59). Catalysed by 3-hydroxyacyl-[acyl-carrier-protein] dehydratase: fabZ (FTM_0328).
Step 5: Enoylglutaryl-[acp] methyl ester => Glutaryl-[acp] methyl ester. Enoylglutaryl-[acp] methyl ester + NADPH + H+ <=> Glutaryl-[acp] methyl ester + NADP+ (R10118, EC 1.3.1.10). Catalysed by enoyl-[acyl-carrier protein] reductase I: fabI (FTM_1056).
Step 6: Glutaryl-[acp] methyl ester => 3-Ketopimeloyl-[acp] methyl ester. Glutaryl-[acp] methyl ester + Malonyl-[acyl-carrier protein] <=> 3-Ketopimeloyl-[acp] methyl ester + CO2 + Acyl-carrier protein (R10119, EC 2.3.1.179). Catalysed by 3-oxoacyl-[acyl-carrier-protein] synthase II: fabF.
Step 7: 3-Ketopimeloyl-[acp] methyl ester => 3-Hydroxypimeloyl-[acp] methyl ester. 3-Ketopimeloyl-[acp] methyl ester + NADPH + H+ <=> 3-Hydroxypimeloyl-[acp] methyl ester + NADP+ (R10120, EC 1.1.1.100). Catalysed by 3-oxoacyl-[acyl-carrier protein] reductase: fabG, FTM_0991.
Step 8: 3-Hydroxypimeloyl-[acp] methyl ester => Enoylpimeloyl-[acp] methyl ester. 3-Hydroxypimeloyl-[acp] methyl ester <=> Enoylpimeloyl-[acp] methyl ester + H2O (R10121, EC 4.2.1.59). Catalysed by 3-hydroxyacyl-[acyl-carrier-protein] dehydratase: fabZ.
Step 9: Enoylpimeloyl-[acp] methyl ester => Pimeloyl-[acyl-carrier protein] methyl ester. Enoylpimeloyl-[acp] methyl ester + NADPH + H+ <=> Pimeloyl-[acyl-carrier protein] methyl ester + NADP+ (R10122, EC 1.3.1.10). Catalysed by enoyl-[acyl-carrier protein] reductase I: fabI.
Step 10: Pimeloyl-[acyl-carrier protein] methyl ester => Pimeloyl-[acyl-carrier protein]. Pimeloyl-[acyl-carrier protein] methyl ester + H2O <=> Pimeloyl-[acyl-carrier protein] + Methanol (R09725, EC 3.1.1.85). Catalysed by pimeloyl-[acyl-carrier protein] methyl ester esterase: FTM_1009.

Pyrimidine ribonucleotide biosynthesis, UMP => UDP/UTP,CDP/CTP (module M00052, complete in this genome)
Step 1: UMP <=> UDP. ATP + UMP <=> ADP + UDP (R00158, EC 2.7.4.22). Catalysed by uridylate kinase: pyrH (FTM_1537).
Step 2: UDP <=> UTP. ATP + UDP <=> ADP + UTP (R00156, EC 2.7.4.6). Catalysed by nucleoside-diphosphate kinase: ndk (FTM_0295).
Step 3: UTP => CTP. ATP + UTP + Ammonia <=> ADP + Orthophosphate + CTP (R00571, EC 6.3.4.2). Catalysed by CTP synthase: pyrG (FTM_0296). Alternatively: ATP + UTP + L-Glutamine + H2O <=> ADP + Orthophosphate + CTP + L-Glutamate (R00573, EC 6.3.4.2). Catalysed by CTP synthase: pyrG.
Step 4: CTP <=> CDP. ATP + CDP <=> ADP + CTP (R00570, EC 2.7.4.6). Catalysed by nucleoside-diphosphate kinase: ndk.

Coenzyme A biosynthesis, pantothenate => CoA (module M00120, complete in this genome)
Step 1: Pantothenate => D-4'-Phosphopantothenate. ATP + Pantothenate <=> ADP + D-4'-Phosphopantothenate (R03018, EC 2.7.1.33). Catalysed by type III pantothenate kinase: FTM_0174, FTM_0632.
Step 2: D-4'-Phosphopantothenate => (R)-4'-Phosphopantothenoyl-L-cysteine. CTP + D-4'-Phosphopantothenate + L-Cysteine <=> CMP + Diphosphate + (R)-4'-Phosphopantothenoyl-L-cysteine (R04231, EC 6.3.2.5). Catalysed by phosphopantothenoylcysteine decarboxylase / phosphopantothenate---cysteine ligase: dfp (FTM_0841).
Step 3: (R)-4'-Phosphopantothenoyl-L-cysteine => Pantetheine 4'-phosphate. (R)-4'-Phosphopantothenoyl-L-cysteine <=> Pantetheine 4'-phosphate + CO2 (R03269, EC 4.1.1.36). Catalysed by phosphopantothenoylcysteine decarboxylase / phosphopantothenate---cysteine ligase: dfp.
Step 4: Pantetheine 4'-phosphate => Dephospho-CoA. ATP + Pantetheine 4'-phosphate <=> Diphosphate + Dephospho-CoA (R03035, EC 2.7.7.3). Catalysed by pantetheine-phosphate adenylyltransferase: coaD (FTM_1263).
Step 5: Dephospho-CoA => CoA. ATP + Dephospho-CoA <=> ADP + CoA (R00130, EC 2.7.1.24). Catalysed by dephospho-CoA kinase: coaE (FTM_0411).

Biotin biosynthesis, pimeloyl-ACP/CoA => biotin (module M00123, complete in this genome)
Step 1: Pimeloyl-[acyl-carrier protein] => 8-Amino-7-oxononanoate. Pimeloyl-[acyl-carrier protein] + L-Alanine <=> 8-Amino-7-oxononanoate + Acyl-carrier protein + CO2 (R10124, EC 2.3.1.47). Catalysed by 8-amino-7-oxononanoate synthase: bioF (FTM_0854).
Step 2: New starting compound: Pimeloyl-CoA => 8-Amino-7-oxononanoate. Pimeloyl-CoA + L-Alanine <=> 8-Amino-7-oxononanoate + CoA + CO2 (R03210, EC 2.3.1.47). Catalysed by 8-amino-7-oxononanoate synthase: bioF.
Step 3: 8-Amino-7-oxononanoate => 7,8-Diaminononanoate. S-Adenosyl-L-methionine + 8-Amino-7-oxononanoate <=> S-Adenosyl-4-methylthio-2-oxobutanoate + 7,8-Diaminononanoate (R03231, EC 2.6.1.62). Catalysed by adenosylmethionine---8-amino-7-oxononanoate aminotransferase: bioA (FTM_0856).
Step 4: 7,8-Diaminononanoate => Dethiobiotin. ATP + 7,8-Diaminononanoate + CO2 <=> ADP + Orthophosphate + Dethiobiotin (R03182, EC 6.3.3.3). Catalysed by dethiobiotin synthetase: bioD (FTM_0852).
Step 5: Dethiobiotin => Biotin. Dethiobiotin + Sulfur donor + 2 S-Adenosyl-L-methionine + 2 e- + 2 H+ <=> Biotin + 2 L-Methionine + 2 5'-Deoxyadenosine (R01078, EC 2.8.1.6). Catalysed by biotin synthase: bioB (FTM_0855).

Adenine ribonucleotide biosynthesis, IMP => ADP,ATP (module M00049, complete in this genome)
Step 1: IMP => N6-(1,2-Dicarboxyethyl)-AMP. GTP + IMP + L-Aspartate <=> GDP + Orthophosphate + N6-(1,2-Dicarboxyethyl)-AMP (R01135, EC 6.3.4.4). Catalysed by adenylosuccinate synthase: purA (FTM_1639).
Step 2: N6-(1,2-Dicarboxyethyl)-AMP => AMP. N6-(1,2-Dicarboxyethyl)-AMP <=> Fumarate + AMP (R01083, EC 4.3.2.2). Catalysed by adenylosuccinate lyase: purB (FTM_0079).
Step 3: AMP => ADP. ATP + AMP <=> 2 ADP (R00127, EC 2.7.4.3). Catalysed by adenylate kinase: adk (FTM_0827).
Step 4: ADP => ATP. ATP + NDP <=> ADP + Nucleoside triphosphate (R00331, EC 2.7.4.6). Catalysed by nucleoside-diphosphate kinase: ndk.

Lipoic acid biosynthesis, plants and bacteria, octanoyl-ACP => dihydrolipoyl-E2/H (module M00881, complete in this genome)
Step 1: Octanoyl-[acp] => [Lipoyl-carrier protein E2]-N6-octanoyl-L-lysine. Octanoyl-[acp] + Lipoyl-carrier protein E2 <=> [Lipoyl-carrier protein E2]-N6-octanoyl-L-lysine + Acyl-carrier protein (R12427, EC 2.3.1.181). Catalysed by lipoyl(octanoyl) transferase: lipB (FTM_0919).
Step 2: [Lipoyl-carrier protein E2]-N6-octanoyl-L-lysine => Enzyme N6-(dihydrolipoyl)lysine. [Lipoyl-carrier protein E2]-N6-octanoyl-L-lysine + [Fe-S] cluster scaffold protein carrying a [4Fe-4S]2+ cluster + 2 S-Adenosyl-L-methionine + 2 Reduced [2Fe-2S] ferredoxin + 8 H+ <=> Enzyme N6-(dihydrolipoyl)lysine + [Fe-S] cluster scaffold protein + 2 Hydrogen sulfide + 4 Fe2+ + 2 L-Methionine + 2 5'-Deoxyadenosine + 2 Oxidized [2Fe-2S] ferredoxin (R12423, EC 2.8.1.8). Catalysed by lipoyl synthase: lipA (FTM_1205).
Step 3: From the substrate of step 1: Octanoyl-[acp] => [Glycine cleavage system H]-N6-octanoyl-L-lysine. Octanoyl-[acp] + Glycine cleavage system H <=> [Glycine cleavage system H]-N6-octanoyl-L-lysine + Acyl-carrier protein (R12428, EC 2.3.1.181). Catalysed by lipoyl(octanoyl) transferase: lipB.
Step 4: [Glycine cleavage system H]-N6-octanoyl-L-lysine => Dihydrolipoylprotein. [Glycine cleavage system H]-N6-octanoyl-L-lysine + [Fe-S] cluster scaffold protein carrying a [4Fe-4S]2+ cluster + 2 S-Adenosyl-L-methionine + 2 Reduced [2Fe-2S] ferredoxin + 8 H+ <=> Dihydrolipoylprotein + [Fe-S] cluster scaffold protein + 2 Hydrogen sulfide + 4 Fe2+ + 2 L-Methionine + 2 5'-Deoxyadenosine + 2 Oxidized [2Fe-2S] ferredoxin (R12424, EC 2.8.1.8). Catalysed by lipoyl synthase: lipA.

Glutathione biosynthesis, glutamate => glutathione (module M00118, complete in this genome)
Step 1: L-Glutamate => gamma-L-Glutamyl-L-cysteine. ATP + L-Glutamate + L-Cysteine <=> ADP + Orthophosphate + gamma-L-Glutamyl-L-cysteine (R00894, EC 6.3.2.2). Catalysed by glutamate---cysteine ligase: gshA (FTM_0289).
Step 2: gamma-L-Glutamyl-L-cysteine => Glutathione. ATP + gamma-L-Glutamyl-L-cysteine + Glycine <=> ADP + Orthophosphate + Glutathione (R00497, EC 6.3.2.3). Catalysed by glutathione synthase: gshB (FTM_0884).

Heme biosynthesis, plants and bacteria, glutamate => heme (module M00121, partly present)
Step 1: L-Glutamate => L-Glutamyl-tRNA(Glu). tRNA(Glu) + L-Glutamate + ATP <=> L-Glutamyl-tRNA(Glu) + Diphosphate + AMP (R05578, EC 6.1.1.17). Catalysed by glutamyl-tRNA synthetase: gltX (FTM_1545).
Step 2: L-Glutamyl-tRNA(Glu) => (S)-4-Amino-5-oxopentanoate. L-Glutamyl-tRNA(Glu) + NADPH + H+ <=> (S)-4-Amino-5-oxopentanoate + tRNA(Glu) + NADP+ (R04109, EC 1.2.1.70). Catalysed by glutamyl-tRNA reductase: hemA (FTM_0231).
Step 3: (S)-4-Amino-5-oxopentanoate => 5-Aminolevulinate. 5-Aminolevulinate <=> (S)-4-Amino-5-oxopentanoate (R02272, EC 5.4.3.8). Catalysed by glutamate-1-semialdehyde 2,1-aminomutase: hemL (FTM_0885).
Step 4: 5-Aminolevulinate => Porphobilinogen. 2 5-Aminolevulinate <=> Porphobilinogen + 2 H2O (R00036, EC 4.2.1.24). Catalysed by porphobilinogen synthase: hemB (FTM_1441).
Step 5: Porphobilinogen => Hydroxymethylbilane. 4 Porphobilinogen + H2O <=> Hydroxymethylbilane + 4 Ammonia (R00084, EC 2.5.1.61). Catalysed by hydroxymethylbilane synthase: hemC (FTM_1581).
Step 6: Hydroxymethylbilane => Uroporphyrinogen III. Hydroxymethylbilane <=> Uroporphyrinogen III + H2O (R03165, EC 4.2.1.75). Catalysed by uroporphyrinogen-III synthase: FTM_0613.
Step 7: Uroporphyrinogen III => Coproporphyrinogen III. Uroporphyrinogen III <=> Coproporphyrinogen III + 4 CO2 (R03197, EC 4.1.1.37). Catalysed by uroporphyrinogen decarboxylase: hemE (FTM_0110).
Step 8: Coproporphyrinogen III => Protoporphyrinogen IX. Coproporphyrinogen III + Oxygen <=> Protoporphyrinogen IX + 2 CO2 + 2 H2O (R03220, EC 1.3.3.3). Catalysed by coproporphyrinogen III oxidase: hemF (FTM_0889).
Step 9: Protoporphyrinogen IX => Protoporphyrin. Reaction R03222 or R09489 or R12605. No gene is listed for this step.
Step 10: Protoporphyrin => Heme. Protoporphyrin + Fe2+ <=> Heme + 2 H+ (R00310, EC 4.98.1.1). Catalysed by protoporphyrin/coproporphyrin ferrochelatase: hemH (FTM_1306).

Riboflavin biosynthesis, plants and bacteria, GTP => riboflavin/FMN/FAD (module M00125, partly present)
Step 1: GTP => 2,5-Diamino-6-(5-phospho-D-ribosylamino)pyrimidin-4(3H)-one. GTP + 4 H2O <=> Formate + 2,5-Diamino-6-(5-phospho-D-ribosylamino)pyrimidin-4(3H)-one + 2 Orthophosphate (R00425, EC 3.5.4.25). Catalysed by 3,4-dihydroxy 2-butanone 4-phosphate synthase / GTP cyclohydrolase II: FTM_0047.
Step 2: 2,5-Diamino-6-(5-phospho-D-ribosylamino)pyrimidin-4(3H)-one => 5-Amino-6-(5'-phosphoribosylamino)uracil. 2,5-Diamino-6-(5-phospho-D-ribosylamino)pyrimidin-4(3H)-one + H2O <=> 5-Amino-6-(5'-phosphoribosylamino)uracil + Ammonia (R03459, EC 3.5.4.26). Catalysed by diaminohydroxyphosphoribosylaminopyrimidine deaminase / 5-amino-6-(5-phosphoribosylamino)uracil reductase: ribD (FTM_0049).
Step 3: 5-Amino-6-(5'-phosphoribosylamino)uracil => 5-Amino-6-(5'-phospho-D-ribitylamino)uracil. 5-Amino-6-(5'-phospho-D-ribitylamino)uracil + NADP+ <=> 5-Amino-6-(5'-phosphoribosylamino)uracil + NADPH + H+ (R03458, EC 1.1.1.193). Catalysed by diaminohydroxyphosphoribosylaminopyrimidine deaminase / 5-amino-6-(5-phosphoribosylamino)uracil reductase: ribD.
Step 4: 5-Amino-6-(5'-phospho-D-ribitylamino)uracil => 5-Amino-6-(1-D-ribitylamino)uracil. Reaction R07280. No gene is listed for this step.
Step 5: New starting compound: D-Ribulose 5-phosphate => L-3,4-Dihydroxybutan-2-one 4-phosphate. D-Ribulose 5-phosphate <=> L-3,4-Dihydroxybutan-2-one 4-phosphate + Formate (R07281, EC 4.1.99.12). Catalysed by 3,4-dihydroxy 2-butanone 4-phosphate synthase / GTP cyclohydrolase II: FTM_0047.
Step 6: 5-Amino-6-(1-D-ribitylamino)uracil + L-3,4-Dihydroxybutan-2-one 4-phosphate => 6,7-Dimethyl-8-(D-ribityl)lumazine. 5-Amino-6-(1-D-ribitylamino)uracil + L-3,4-Dihydroxybutan-2-one 4-phosphate <=> 6,7-Dimethyl-8-(D-ribityl)lumazine + 2 H2O + Orthophosphate (R04457, EC 2.5.1.78). Catalysed by 6,7-dimethyl-8-ribityllumazine synthase: ribH (FTM_0046).
Step 7: 6,7-Dimethyl-8-(D-ribityl)lumazine => Riboflavin. 2 6,7-Dimethyl-8-(D-ribityl)lumazine <=> Riboflavin + 5-Amino-6-(1-D-ribitylamino)uracil (R00066, EC 2.5.1.9). Catalysed by riboflavin synthase: ribC (FTM_0048).
Step 8: Riboflavin => FMN. ATP + Riboflavin <=> ADP + FMN (R00549, EC 2.7.1.26). Catalysed by riboflavin kinase / FMN adenylyltransferase: ribF (FTM_0504).
Step 9: FMN => FAD. ATP + FMN <=> Diphosphate + FAD (R00161, EC 2.7.7.2). Catalysed by riboflavin kinase / FMN adenylyltransferase: ribF.

Ubiquinone biosynthesis, prokaryotes, chorismate (+ polyprenyl-PP) => ubiquinol (module M00117, partly present)
Step 1: Chorismate <=> 4-Hydroxybenzoate. 4-Hydroxybenzoate + Pyruvate <=> Chorismate (R01302, EC 4.1.3.40). Catalysed by chorismate lyase: ubiC (FTM_0449).
Step 2: 4-Hydroxybenzoate + all-trans-Polyprenyl diphosphate => 4-Hydroxy-3-polyprenylbenzoate. all-trans-Polyprenyl diphosphate + 4-Hydroxybenzoate <=> 4-Hydroxy-3-polyprenylbenzoate + Diphosphate (R05000, EC 2.5.1.39). Catalysed by 4-hydroxybenzoate polyprenyltransferase: ubiA (FTM_0448).
Step 3: 4-Hydroxy-3-polyprenylbenzoate => 2-Polyprenylphenol. Reaction R04985. No gene is listed for this step.
Step 4: 2-Polyprenylphenol => 2-Polyprenyl-6-hydroxyphenol. 2-Polyprenylphenol + NADPH + H+ + Oxygen <=> 2-Polyprenyl-6-hydroxyphenol + NADP+ + H2O (R08768, EC 1.14.13.240). Catalysed by 2-polyprenylphenol 6-hydroxylase: FTM_0726.
Step 5: 2-Polyprenyl-6-hydroxyphenol => 2-Polyprenyl-6-methoxyphenol. 2-Polyprenyl-6-hydroxyphenol + S-Adenosyl-L-methionine <=> 2-Polyprenyl-6-methoxyphenol + S-Adenosyl-L-homocysteine (R08769, EC 2.1.1.222). Catalysed by 2-polyprenyl-6-hydroxyphenyl methylase / 3-demethylubiquinone-9 3-methyltransferase: ubiG (FTM_0272).
Step 6: 2-Polyprenyl-6-methoxyphenol => 2-Methoxy-6-all-trans-polyprenyl-1,4-benzoquinol. 2-Polyprenyl-6-methoxyphenol + Oxygen <=> 2-Methoxy-6-all-trans-polyprenyl-1,4-benzoquinol + H2O (R12658, EC 1.14.13.-). Catalysed by 2-octaprenyl-6-methoxyphenol hydroxylase: ubiH (FTM_0725).
Step 7: 2-Methoxy-6-all-trans-polyprenyl-1,4-benzoquinol => 5-Methoxy-2-methyl-3-(all-trans-polyprenyl)benzene-1,4-diol. S-Adenosyl-L-methionine + 2-Methoxy-6-all-trans-polyprenyl-1,4-benzoquinol <=> S-Adenosyl-L-homocysteine + 5-Methoxy-2-methyl-3-(all-trans-polyprenyl)benzene-1,4-diol (R09737, EC 2.1.1.201). Catalysed by demethylmenaquinone methyltransferase / 2-methoxy-6-polyprenyl-1,4-benzoquinol methylase: ubiE (FTM_0519).
Step 8: 5-Methoxy-2-methyl-3-(all-trans-polyprenyl)benzene-1,4-diol => 3-Demethylubiquinol. 5-Methoxy-2-methyl-3-(all-trans-polyprenyl)benzene-1,4-diol + Reduced acceptor + Oxygen <=> 3-Demethylubiquinol + Acceptor + H2O (R12067, EC 1.14.99.60). Catalysed by 3-demethoxyubiquinol 3-hydroxylase: FTM_1147.
Step 9: 3-Demethylubiquinol => Ubiquinol. S-Adenosyl-L-methionine + 3-Demethylubiquinol <=> S-Adenosyl-L-homocysteine + Ubiquinol (R12657, EC 2.1.1.64). Catalysed by 2-polyprenyl-6-hydroxyphenyl methylase / 3-demethylubiquinone-9 3-methyltransferase: ubiG.

Tetrahydrofolate biosynthesis, mediated by ribA and trpF, GTP => THF (module M00840, partly present)
Step 1: GTP => 2,5-Diamino-6-(5-phospho-D-ribosylamino)pyrimidin-4(3H)-one. Reaction R00425 (FTM_0047), as in step 1 of module M00125.
Step 2: 2,5-Diamino-6-(5-phospho-D-ribosylamino)pyrimidin-4(3H)-one => Dihydroneopterin phosphate. Reaction R11072. No gene is listed for this step.
Step 3: Dihydroneopterin phosphate => 7,8-Dihydroneopterin. Reaction R04621. No gene is listed for this step.
Step 4: 7,8-Dihydroneopterin => 6-(Hydroxymethyl)-7,8-dihydropterin. 7,8-Dihydroneopterin <=> Glycolaldehyde + 6-(Hydroxymethyl)-7,8-dihydropterin (R03504, EC 4.1.2.25). Catalysed by 7,8-dihydroneopterin aldolase/epimerase/oxygenase: folB (FTM_1007).
Step 5: 6-(Hydroxymethyl)-7,8-dihydropterin => 6-Hydroxymethyl-7,8-dihydropterin diphosphate. ATP + 6-(Hydroxymethyl)-7,8-dihydropterin <=> AMP + 6-Hydroxymethyl-7,8-dihydropterin diphosphate (R03503, EC 2.7.6.3). Catalysed by 2-amino-4-hydroxy-6-hydroxymethyldihydropteridine diphosphokinase / dihydropteroate synthase: FTM_1008.
Step 6: From the product of step 4: 6-(Hydroxymethyl)-7,8-dihydropterin => Dihydropteroate. 6-(Hydroxymethyl)-7,8-dihydropterin + 4-Aminobenzoate <=> Dihydropteroate + H2O (R03066, EC 2.5.1.15). Catalysed by 2-amino-4-hydroxy-6-hydroxymethyldihydropteridine diphosphokinase / dihydropteroate synthase: FTM_1008.
Step 7: From the product of step 5: 6-Hydroxymethyl-7,8-dihydropterin diphosphate => Dihydropteroate. 6-Hydroxymethyl-7,8-dihydropterin diphosphate + 4-Aminobenzoate <=> Diphosphate + Dihydropteroate (R03067, EC 2.5.1.15). Catalysed by 2-amino-4-hydroxy-6-hydroxymethyldihydropteridine diphosphokinase / dihydropteroate synthase: FTM_1008.
Step 8: Dihydropteroate => Dihydrofolate. ATP + Dihydropteroate + L-Glutamate <=> ADP + Orthophosphate + Dihydrofolate (R02237, EC 6.3.2.12, 6.3.2.17). Catalysed by dihydrofolate synthase / folylpolyglutamate synthase: folC (FTM_0293).
Step 9: Dihydrofolate <=> Tetrahydrofolate. Tetrahydrofolate + NAD+ <=> Dihydrofolate + NADH + H+ (R00936, EC 1.5.1.3). Catalysed by dihydrofolate reductase: folA (FTM_1540). Alternatively: Tetrahydrofolate + NADP+ <=> Dihydrofolate + NADPH + H+ (R00939, EC 1.5.1.3). Catalysed by dihydrofolate reductase: folA.

De novo pyrimidine biosynthesis, glutamine (+ PRPP) => UMP (module M00051, partly present)
Step 1: L-Glutamine => Carbamoyl phosphate. 2 ATP + L-Glutamine + HCO3- + H2O <=> 2 ADP + Orthophosphate + L-Glutamate + Carbamoyl phosphate (R00575, EC 6.3.5.5). Catalysed by carbamoyl-phosphate synthase large subunit: carB (FTM_0008); carbamoyl-phosphate synthase small subunit: carA (FTM_0009).
Step 2: Carbamoyl phosphate => N-Carbamoyl-L-aspartate. Carbamoyl phosphate + L-Aspartate <=> Orthophosphate + N-Carbamoyl-L-aspartate (R01397, EC 2.1.3.2). Catalysed by aspartate carbamoyltransferase catalytic subunit: pyrB (FTM_0007).
Step 3: N-Carbamoyl-L-aspartate => (S)-Dihydroorotate. (S)-Dihydroorotate + H2O <=> N-Carbamoyl-L-aspartate (R01993, EC 3.5.2.3). Catalysed by dihydroorotase: pyrC (FTM_0012).
Step 4: (S)-Dihydroorotate => Orotate. (S)-Dihydroorotate + Quinone <=> Orotate + Hydroquinone (R01868, EC 1.3.5.2). Catalysed by dihydroorotate dehydrogenase: pyrD (FTM_0025).
Step 5: Orotate + 5-Phospho-alpha-D-ribose 1-diphosphate => Orotidine 5'-phosphate. Orotidine 5'-phosphate + Diphosphate <=> Orotate + 5-Phospho-alpha-D-ribose 1-diphosphate (R01870, EC 2.4.2.10). Catalysed by orotate phosphoribosyltransferase: pyrE (FTM_0591).
Step 6: Orotidine 5'-phosphate => UMP. Orotidine 5'-phosphate <=> UMP + CO2 (R00965, EC 4.1.1.23). Catalysed by orotidine-5'-phosphate decarboxylase: pyrF (FTM_0024).

NAD biosynthesis, aspartate => quinolinate => NAD (module M00115, partly present)
Step 1: L-Aspartate => Iminoaspartate. L-Aspartate + Oxygen <=> Iminoaspartate + Hydrogen peroxide (R00481, EC 1.4.3.16). Catalysed by L-aspartate oxidase: nadB (FTM_0745).
Step 2: Iminoaspartate => Quinolinate. Quinolinate + 2 H2O + Orthophosphate <=> Iminoaspartate + Glycerone phosphate (R04292, EC 2.5.1.72). Catalysed by quinolinate synthase: nadA (FTM_0743).
Step 3: Quinolinate => Nicotinate D-ribonucleotide. Nicotinate D-ribonucleotide + Diphosphate + CO2 <=> Quinolinate + 5-Phospho-alpha-D-ribose 1-diphosphate (R03348, EC 2.4.2.19). Catalysed by nicotinate-nucleotide pyrophosphorylase (carboxylating): nadC (FTM_0744).
Step 4: Nicotinate D-ribonucleotide => Deamino-NAD+. Reaction R03005. No gene is listed for this step.
Step 5: Deamino-NAD+ => NAD+. ATP + Deamino-NAD+ + Ammonia <=> AMP + Diphosphate + NAD+ (R00189, EC 6.3.1.5). Catalysed by NAD+ synthase: nadE (FTM_1107).

C1-unit interconversion, prokaryotes (module M00140, partly present)
Step 1: Tetrahydrofolate => 5,10-Methylenetetrahydrofolate. 5,10-Methylenetetrahydrofolate + Glycine + H2O <=> Tetrahydrofolate + L-Serine (R00945, EC 2.1.2.1). Catalysed by glycine hydroxymethyltransferase: glyA (FTM_0860).
Step 2: 5,10-Methylenetetrahydrofolate <=> 5,10-Methenyltetrahydrofolate. 5,10-Methylenetetrahydrofolate + NADP+ <=> 5,10-Methenyltetrahydrofolate + NADPH (R01220, EC 1.5.1.5). Catalysed by methylenetetrahydrofolate dehydrogenase (NADP+) / methenyltetrahydrofolate cyclohydrolase: folD (FTM_0480).
Step 3: 5,10-Methenyltetrahydrofolate <=> 10-Formyltetrahydrofolate. 5,10-Methenyltetrahydrofolate + H2O <=> 10-Formyltetrahydrofolate + H+ (R01655, EC 3.5.4.9). Catalysed by methylenetetrahydrofolate dehydrogenase (NADP+) / methenyltetrahydrofolate cyclohydrolase: folD.
Step 4: 10-Formyltetrahydrofolate => Tetrahydrofolate. Reaction R00943. No gene is listed for this step.

Pantothenate biosynthesis, valine/L-aspartate => pantothenate (module M00119, partly present)
Step 1: L-Valine <=> 3-Methyl-2-oxobutanoic acid. Reaction R01214. No gene is listed for this step.
Step 2: 3-Methyl-2-oxobutanoic acid => 2-Dehydropantoate. 5,10-Methylenetetrahydrofolate + 3-Methyl-2-oxobutanoic acid + H2O <=> Tetrahydrofolate + 2-Dehydropantoate (R01226, EC 2.1.2.11). Catalysed by 3-methyl-2-oxobutanoate hydroxymethyltransferase: panB (FTM_0635).
Step 3: 2-Dehydropantoate => (R)-Pantoate. Reaction R02472. No gene is listed for this step.
Step 4: New starting compound: L-Aspartate => beta-Alanine. L-Aspartate <=> beta-Alanine + CO2 (R00489, EC 4.1.1.11). Catalysed by aspartate 1-decarboxylase: panD (FTM_0633).
Step 5: (R)-Pantoate + beta-Alanine => Pantothenate. ATP + (R)-Pantoate + beta-Alanine <=> AMP + Diphosphate + Pantothenate (R02473, EC 6.3.2.1). Catalysed by pantoate--beta-alanine ligase: panC (FTM_0634).

Further reactions
  Demethylmenaquinol => Menaquinol. Demethylmenaquinol + S-Adenosyl-L-methionine <=> Menaquinol + S-Adenosyl-L-homocysteine (R09736, EC 2.1.1.163). Catalysed by demethylmenaquinone methyltransferase / 2-methoxy-6-polyprenyl-1,4-benzoquinol methylase: ubiE.
  Coproporphyrin III => Fe-coproporphyrin III. Fe-coproporphyrin III + 2 H+ <=> Coproporphyrin III + Fe2+ (R11329, EC 4.99.1.9). Catalysed by protoporphyrin/coproporphyrin ferrochelatase: hemH.
  D-Glucose 1-phosphate => UDP-glucose. UTP + D-Glucose 1-phosphate <=> Diphosphate + UDP-glucose (R00289, EC 2.7.7.9). Catalysed by UTP--glucose-1-phosphate uridylyltransferase: galU (FTM_0772).
  2-Oxo-3-hydroxy-4-phosphobutanoate <=> O-Phospho-4-hydroxy-L-threonine. O-Phospho-4-hydroxy-L-threonine + 2-Oxoglutarate <=> 2-Oxo-3-hydroxy-4-phosphobutanoate + L-Glutamate (R05085, EC 2.6.1.52). Catalysed by phosphoserine aminotransferase: serC (FTM_1125).
  Thiamine => Thiamin diphosphate. ATP + Thiamine <=> AMP + Thiamin diphosphate (R00619, EC 2.7.6.2). Catalysed by thiamine pyrophosphokinase: FTM_1329.
  6-Amino-6-deoxyfutalosine => Dehypoxanthine futalosine. 6-Amino-6-deoxyfutalosine + H2O <=> Dehypoxanthine futalosine + Adenine (R10668, EC 3.2.2.30). Catalysed by adenosylhomocysteine/aminodeoxyfutalosine nucleosidase: mtn (FTM_0552).
  8-Amino-7-(carboxyamino)nonanoate => Dethiobiotin. 8-Amino-7-(carboxyamino)nonanoate + ATP <=> Dethiobiotin + ADP + Orthophosphate (R12934, EC 6.3.3.3). Catalysed by dethiobiotin synthetase: bioD.
  D-Ribose 5-phosphate + D-Glyceraldehyde 3-phosphate + L-Glutamine => Pyridoxal phosphate. D-Ribose 5-phosphate + D-Glyceraldehyde 3-phosphate + L-Glutamine <=> Pyridoxal phosphate + L-Glutamate + 3 H2O + Orthophosphate (R10089, EC 4.3.3.6). Catalysed by pyridoxal 5'-phosphate synthase pdxS subunit: FTM_1393; pyridoxal 5'-phosphate synthase pdxT subunit: FTM_1392.
  Chorismate => 4-Amino-4-deoxychorismate. Chorismate + L-Glutamine <=> 4-Amino-4-deoxychorismate + L-Glutamate (R01716, EC 2.6.1.85). Catalysed by para-aminobenzoate synthetase / 4-amino-4-deoxychorismate lyase: FTM_1005.
  4-Amino-4-deoxychorismate => 4-Aminobenzoate. 4-Amino-4-deoxychorismate <=> 4-Aminobenzoate + Pyruvate (R05553, EC 4.1.3.38). Catalysed by para-aminobenzoate synthetase / 4-amino-4-deoxychorismate lyase: FTM_1005.
  Phylloquinone => Phylloquinol. Phylloquinone + NADH + H+ <=> Phylloquinol + NAD+ (R03816, EC 1.6.5.2). Catalysed by NAD(P)H dehydrogenase (quinone): wrbA (FTM_1631).
  Heme => Heme O. Heme + H2O + trans,trans-Farnesyl diphosphate <=> Heme O + Diphosphate (R07411, EC 2.5.1.141). Catalysed by heme o synthase: cyoE (FTM_1567).
  GTP => 7,8-Dihydroneopterin 3'-triphosphate. GTP + H2O <=> 7,8-Dihydroneopterin 3'-triphosphate + Formate (R00424, EC 3.5.4.16). Catalysed by GTP cyclohydrolase IA: folE (FTM_0998).
  Menaquinone => Menaquinol. Menaquinone + H+ + NADH <=> Menaquinol + NAD+ (R02964, EC 1.6.5.2). Catalysed by NAD(P)H dehydrogenase (quinone): wrbA.
  NAD+ => NADP+. ATP + NAD+ <=> ADP + NADP+ (R00104, EC 2.7.1.23). Catalysed by NAD+ kinase: ppnK (FTM_1468).
  Dihydrofolate <=> Folate. Dihydrofolate + NAD+ <=> Folate + NADH + H+ (R02235, EC 1.5.1.3). Catalysed by dihydrofolate reductase: folA.
  Folate => Tetrahydrofolate. Tetrahydrofolate + 2 NAD+ <=> Folate + 2 NADH + 2 H+ (R00937, EC 1.5.1.3). Catalysed by dihydrofolate reductase: folA.
  Tetrahydrofolate <=> THF-L-glutamate. ATP + Tetrahydrofolate + L-Glutamate <=> ADP + Orthophosphate + THF-L-glutamate (R00942, EC 6.3.2.17). Catalysed by dihydrofolate synthase / folylpolyglutamate synthase: folC.
  Folate => Tetrahydrofolate. Tetrahydrofolate + 2 NADP+ <=> Folate + 2 NADPH + 2 H+ (R00940, EC 1.5.1.3). Catalysed by dihydrofolate reductase: folA.
  Dihydrofolate <=> Folate. Dihydrofolate + NADP+ <=> Folate + NADPH + H+ (R02236, EC 1.5.1.3). Catalysed by dihydrofolate reductase: folA.
  Enzyme N6-(dihydrolipoyl)lysine <=> Enzyme N6-(lipoyl)lysine. Enzyme N6-(dihydrolipoyl)lysine + NAD+ <=> Enzyme N6-(lipoyl)lysine + NADH + H+ (R07618, EC 1.8.1.4). Catalysed by dihydrolipoyl dehydrogenase: lpdA (FTM_0415).
  Pyridoxal <=> Pyridoxal phosphate. ATP + Pyridoxal <=> ADP + Pyridoxal phosphate (R00174, EC 2.7.1.35). Catalysed by pyridoxine kinase: pdxY (FTM_1564).
  L-Methionine => S-Adenosyl-L-methionine. Orthophosphate + Diphosphate + S-Adenosyl-L-methionine <=> ATP + L-Methionine + H2O (R00177, EC 2.5.1.6). Catalysed by S-adenosylmethionine synthetase: metK (FTM_0214).
  Pyridoxine <=> Pyridoxine phosphate. ATP + Pyridoxine <=> ADP + Pyridoxine phosphate (R01909, EC 2.7.1.35). Catalysed by pyridoxine kinase: pdxY.
  L-Cysteine => [Enzyme]-S-sulfanylcysteine. [Enzyme]-cysteine + L-Cysteine <=> [Enzyme]-S-sulfanylcysteine + L-Alanine (R07460, EC 2.8.1.7). Catalysed by cysteine desulfurase: iscS (FTM_0717).
  Octanoic acid => [Lipoyl-carrier protein E2]-N6-octanoyl-L-lysine. ATP + Octanoic acid + Lipoyl-carrier protein E2 <=> [Lipoyl-carrier protein E2]-N6-octanoyl-L-lysine + AMP + Diphosphate (R12429, EC 6.3.1.20). Catalysed by lipoate---protein ligase: lplA (FTM_1168).
  7,8-Dihydrobiopterin => Tetrahydrobiopterin. Tetrahydrobiopterin + NADP+ <=> 7,8-Dihydrobiopterin + NADPH + H+ (R11765, EC 1.5.1.3). Catalysed by dihydrofolate reductase: folA.
  THF-polyglutamate <=> THF-polyglutamate. ATP + THF-polyglutamate(n) + L-Glutamate <=> ADP + Orthophosphate + THF-polyglutamate(n+1) (R04241, EC 6.3.2.17). Catalysed by dihydrofolate synthase / folylpolyglutamate synthase: folC.

Modules complete in this genome
  Adenine ribonucleotide biosynthesis, IMP => ADP,ATP (M00049)
  Pyrimidine ribonucleotide biosynthesis, UMP => UDP/UTP,CDP/CTP (M00052)
  Glutathione biosynthesis, glutamate => glutathione (M00118)
  Coenzyme A biosynthesis, pantothenate => CoA (M00120)
  Biotin biosynthesis, pimeloyl-ACP/CoA => biotin (M00123)
  Pimeloyl-ACP biosynthesis, BioC-BioH pathway, malonyl-ACP => pimeloyl-ACP (M00572)
  Lipoic acid biosynthesis, plants and bacteria, octanoyl-ACP => dihydrolipoyl-E2/H (M00881)
  Pyridoxal phosphate biosynthesis, R5P + glyceraldehyde-3P + glutamine => pyridoxal-P (M00916)
